Pathway: Glutathione metabolism - Borrelia afzelii (Maryland)
KEGG pathway bafz00480
Organism: Borrelia afzelii (Maryland) (Prokaryotes > Bacteria > Spirochaetota > Borreliella)
Genes are placed on KEGG's reference pathway by orthology. The organism may not use every step.
Class: Metabolism > Metabolism of other amino acids

Reactions
Cys-Gly => Glycine + L-Cysteine. Cys-Gly + H2O <=> L-Cysteine + Glycine (R00899, EC 3.4.13.-). Catalysed by dipeptidase D: pepD (BafPKo_0625).
R-S-Cysteinylglycine => S-Substituted L-cysteine + Glycine. R-S-Cysteinylglycine + H2O <=> S-Substituted L-cysteine + Glycine (R04951, EC 3.4.13.-). Catalysed by dipeptidase D: pepD.
NADP+ => NADPH. 6-Phospho-D-gluconate + NADP+ <=> D-Ribulose 5-phosphate + CO2 + NADPH + H+ (R01528, EC 1.1.1.44). Catalysed by 6-phosphogluconate dehydrogenase: gnd (BafPKo_0576).
NADP+ => NADPH. beta-D-Glucose 6-phosphate + NADP+ <=> D-Glucono-1,5-lactone 6-phosphate + NADPH + H+ (R02736, EC 1.1.1.363, 1.1.1.49). Catalysed by glucose-6-phosphate 1-dehydrogenase: zwf (BafPKo_0660).
